Biosynthesis of cofactors - Corynebacterium pseudodiphtheriticum
KEGG pathway cpsp01240
Organism: Corynebacterium pseudodiphtheriticum (Prokaryotes > Bacteria > Actinomycetota > Corynebacterium)
The steps and any description are KEGG's general ones. This genome's genes are matched to them by orthology.
Only part of this genome's gene assignments is listed here.
Class: Pathway map

## Heme biosynthesis, bacteria, glutamyl-tRNA => coproporphyrin III => heme (module M00926, complete in this genome)
Step 1: L-Glutamyl-tRNA(Glu) => (S)-4-Amino-5-oxopentanoate. L-Glutamyl-tRNA(Glu) + NADPH + H+ <=> (S)-4-Amino-5-oxopentanoate + tRNA(Glu) + NADP+ (R04109, EC 1.2.1.70). Catalysed by glutamyl-tRNA reductase: L9H27_09090.
Step 2: (S)-4-Amino-5-oxopentanoate => 5-Aminolevulinate. 5-Aminolevulinate <=> (S)-4-Amino-5-oxopentanoate (R02272, EC 5.4.3.8). Catalysed by glutamate-1-semialdehyde 2,1-aminomutase: hemL (L9H27_09055).
Step 3: 5-Aminolevulinate => Porphobilinogen. 2 5-Aminolevulinate <=> Porphobilinogen + 2 H2O (R00036, EC 4.2.1.24). Catalysed by porphobilinogen synthase: hemB (L9H27_09075).
Step 4: Porphobilinogen => Hydroxymethylbilane. 4 Porphobilinogen + H2O <=> Hydroxymethylbilane + 4 Ammonia (R00084, EC 2.5.1.61). Catalysed by hydroxymethylbilane synthase: hemC (L9H27_09085).
Step 5: Hydroxymethylbilane => Uroporphyrinogen III. Hydroxymethylbilane <=> Uroporphyrinogen III + H2O (R03165, EC 4.2.1.75). Catalysed by uroporphyrinogen III methyltransferase / synthase: L9H27_09080.
Step 6: Uroporphyrinogen III => Coproporphyrinogen III. Uroporphyrinogen III <=> Coproporphyrinogen III + 4 CO2 (R03197, EC 4.1.1.37). Catalysed by uroporphyrinogen decarboxylase: hemE (L9H27_09065).
Step 7: Coproporphyrinogen III => Coproporphyrin III. Coproporphyrinogen III + 3 Oxygen <=> Coproporphyrin III + 3 Hydrogen peroxide (R04178, EC 1.3.3.15). Catalysed by protoporphyrinogen/coproporphyrinogen III oxidase: hemG (L9H27_09060).
Step 8: Coproporphyrin III => Fe-coproporphyrin III. Fe-coproporphyrin III + 2 H+ <=> Coproporphyrin III + Fe2+ (R11329, EC 4.99.1.9). Catalysed by protoporphyrin/coproporphyrin ferrochelatase: L9H27_05400.
Step 9: Fe-coproporphyrin III => Heme. Fe-coproporphyrin III + 2 Hydrogen peroxide <=> Heme + 2 CO2 + 4 H2O (R11522, EC 1.3.98.5). Catalysed by hydrogen peroxide-dependent heme synthase: L9H27_05995.

## Coenzyme A biosynthesis, pantothenate => CoA (module M00120, complete in this genome)
Step 1: Pantothenate => D-4'-Phosphopantothenate. ATP + Pantothenate <=> ADP + D-4'-Phosphopantothenate (R03018, EC 2.7.1.33). Catalysed by type I pantothenate kinase: coaA (L9H27_03880).
Step 2: D-4'-Phosphopantothenate => (R)-4'-Phosphopantothenoyl-L-cysteine. CTP + D-4'-Phosphopantothenate + L-Cysteine <=> CMP + Diphosphate + (R)-4'-Phosphopantothenoyl-L-cysteine (R04231, EC 6.3.2.5). Catalysed by phosphopantothenoylcysteine decarboxylase / phosphopantothenate---cysteine ligase: coaBC (L9H27_05660).
Step 3: (R)-4'-Phosphopantothenoyl-L-cysteine => Pantetheine 4'-phosphate. (R)-4'-Phosphopantothenoyl-L-cysteine <=> Pantetheine 4'-phosphate + CO2 (R03269, EC 4.1.1.36). Catalysed by phosphopantothenoylcysteine decarboxylase / phosphopantothenate---cysteine ligase: coaBC.
Step 4: Pantetheine 4'-phosphate => Dephospho-CoA. ATP + Pantetheine 4'-phosphate <=> Diphosphate + Dephospho-CoA (R03035, EC 2.7.7.3). Catalysed by pantetheine-phosphate adenylyltransferase: coaD (L9H27_04750).
Step 5: Dephospho-CoA => CoA. ATP + Dephospho-CoA <=> ADP + CoA (R00130, EC 2.7.1.24). Catalysed by dephospho-CoA kinase: coaE (L9H27_04880).

## Biotin biosynthesis, pimeloyl-ACP/CoA => biotin (module M00123, complete in this genome)
Step 1: Pimeloyl-[acyl-carrier protein] => 8-Amino-7-oxononanoate. Pimeloyl-[acyl-carrier protein] + L-Alanine <=> 8-Amino-7-oxononanoate + Acyl-carrier protein + CO2 (R10124, EC 2.3.1.47). Catalysed by 8-amino-7-oxononanoate synthase: L9H27_04600.
Step 2: New starting compound: Pimeloyl-CoA => 8-Amino-7-oxononanoate. Pimeloyl-CoA + L-Alanine <=> 8-Amino-7-oxononanoate + CoA + CO2 (R03210, EC 2.3.1.47). Catalysed by 8-amino-7-oxononanoate synthase: L9H27_04600.
Step 3: 8-Amino-7-oxononanoate => 7,8-Diaminononanoate. S-Adenosyl-L-methionine + 8-Amino-7-oxononanoate <=> S-Adenosyl-4-methylthio-2-oxobutanoate + 7,8-Diaminononanoate (R03231, EC 2.6.1.62). Catalysed by adenosylmethionine---8-amino-7-oxononanoate aminotransferase: L9H27_02360.
Step 4: 7,8-Diaminononanoate => Dethiobiotin. ATP + 7,8-Diaminononanoate + CO2 <=> ADP + Orthophosphate + Dethiobiotin (R03182, EC 6.3.3.3). Catalysed by dethiobiotin synthetase: L9H27_02365.
Step 5: Dethiobiotin => Biotin. Dethiobiotin + Sulfur donor + 2 S-Adenosyl-L-methionine + 2 e- + 2 H+ <=> Biotin + 2 L-Methionine + 2 5'-Deoxyadenosine (R01078, EC 2.8.1.6). Catalysed by biotin synthase: bioB (L9H27_00265).

## Adenine ribonucleotide biosynthesis, IMP => ADP,ATP (module M00049, complete in this genome)
Step 1: IMP => N6-(1,2-Dicarboxyethyl)-AMP. GTP + IMP + L-Aspartate <=> GDP + Orthophosphate + N6-(1,2-Dicarboxyethyl)-AMP (R01135, EC 6.3.4.4). Catalysed by adenylosuccinate synthase: L9H27_01555.
Step 2: N6-(1,2-Dicarboxyethyl)-AMP => AMP. N6-(1,2-Dicarboxyethyl)-AMP <=> Fumarate + AMP (R01083, EC 4.3.2.2). Catalysed by adenylosuccinate lyase: purB (L9H27_01985).
Step 3: AMP => ADP. ATP + AMP <=> 2 ADP (R00127, EC 2.7.4.3). Catalysed by adenylate kinase: L9H27_08655.
Step 4: ADP => ATP. ATP + NDP <=> ADP + Nucleoside triphosphate (R00331, EC 2.7.4.6). Catalysed by nucleoside-diphosphate kinase: ndk (L9H27_02680).

## C1-unit interconversion, prokaryotes (module M00140, complete in this genome)
Step 1: Tetrahydrofolate => 5,10-Methylenetetrahydrofolate. 5,10-Methylenetetrahydrofolate + Glycine + H2O <=> Tetrahydrofolate + L-Serine (R00945, EC 2.1.2.1). Catalysed by glycine hydroxymethyltransferase: L9H27_03885.
Step 2: 5,10-Methylenetetrahydrofolate <=> 5,10-Methenyltetrahydrofolate. 5,10-Methylenetetrahydrofolate + NADP+ <=> 5,10-Methenyltetrahydrofolate + NADPH (R01220, EC 1.5.1.5). Catalysed by methylenetetrahydrofolate dehydrogenase (NADP+) / methenyltetrahydrofolate cyclohydrolase: L9H27_08175.
Step 3: 5,10-Methenyltetrahydrofolate <=> 10-Formyltetrahydrofolate. 5,10-Methenyltetrahydrofolate + H2O <=> 10-Formyltetrahydrofolate + H+ (R01655, EC 3.5.4.9). Catalysed by methylenetetrahydrofolate dehydrogenase (NADP+) / methenyltetrahydrofolate cyclohydrolase: L9H27_08175.
Step 4: 10-Formyltetrahydrofolate => Tetrahydrofolate. Tetrahydrofolate + Formate + ATP <=> ADP + Orthophosphate + 10-Formyltetrahydrofolate (R00943, EC 6.3.4.3). Catalysed by formate--tetrahydrofolate ligase: L9H27_05310.

## Lipoic acid biosynthesis, plants and bacteria, octanoyl-ACP => dihydrolipoyl-E2/H (module M00881, complete in this genome)
Step 1: Octanoyl-[acp] => [Lipoyl-carrier protein E2]-N6-octanoyl-L-lysine. Octanoyl-[acp] + Lipoyl-carrier protein E2 <=> [Lipoyl-carrier protein E2]-N6-octanoyl-L-lysine + Acyl-carrier protein (R12427, EC 2.3.1.181). Catalysed by lipoyl(octanoyl) transferase: lipB (L9H27_07305).
Step 2: [Lipoyl-carrier protein E2]-N6-octanoyl-L-lysine => Enzyme N6-(dihydrolipoyl)lysine. [Lipoyl-carrier protein E2]-N6-octanoyl-L-lysine + [Fe-S] cluster scaffold protein carrying a [4Fe-4S]2+ cluster + 2 S-Adenosyl-L-methionine + 2 Reduced [2Fe-2S] ferredoxin + 8 H+ <=> Enzyme N6-(dihydrolipoyl)lysine + [Fe-S] cluster scaffold protein + 2 Hydrogen sulfide + 4 Fe2+ + 2 L-Methionine + 2 5'-Deoxyadenosine + 2 Oxidized [2Fe-2S] ferredoxin (R12423, EC 2.8.1.8). Catalysed by lipoyl synthase: lipA (L9H27_07310).
Step 3: From the substrate of step 1: Octanoyl-[acp] => [Glycine cleavage system H]-N6-octanoyl-L-lysine. Octanoyl-[acp] + Glycine cleavage system H <=> [Glycine cleavage system H]-N6-octanoyl-L-lysine + Acyl-carrier protein (R12428, EC 2.3.1.181). Catalysed by lipoyl(octanoyl) transferase: lipB.
Step 4: [Glycine cleavage system H]-N6-octanoyl-L-lysine => Dihydrolipoylprotein. [Glycine cleavage system H]-N6-octanoyl-L-lysine + [Fe-S] cluster scaffold protein carrying a [4Fe-4S]2+ cluster + 2 S-Adenosyl-L-methionine + 2 Reduced [2Fe-2S] ferredoxin + 8 H+ <=> Dihydrolipoylprotein + [Fe-S] cluster scaffold protein + 2 Hydrogen sulfide + 4 Fe2+ + 2 L-Methionine + 2 5'-Deoxyadenosine + 2 Oxidized [2Fe-2S] ferredoxin (R12424, EC 2.8.1.8). Catalysed by lipoyl synthase: lipA.

## Heme biosynthesis, plants and bacteria, glutamate => heme (module M00121, partly present)
Step 1: L-Glutamate => L-Glutamyl-tRNA(Glu). tRNA(Glu) + L-Glutamate + ATP <=> L-Glutamyl-tRNA(Glu) + Diphosphate + AMP (R05578, EC 6.1.1.17). Catalysed by glutamyl-tRNA synthetase: gluQRS (L9H27_01175), gltX (L9H27_04645).
Step 2: L-Glutamyl-tRNA(Glu) => (S)-4-Amino-5-oxopentanoate. Reaction R04109 (L9H27_09090), as in step 1 of module M00926.
Step 3: (S)-4-Amino-5-oxopentanoate => 5-Aminolevulinate. Reaction R02272 (hemL), as in step 2 of module M00926.
Step 4: 5-Aminolevulinate => Porphobilinogen. Reaction R00036 (hemB), as in step 3 of module M00926.
Step 5: Porphobilinogen => Hydroxymethylbilane. Reaction R00084 (hemC), as in step 4 of module M00926.
Step 6: Hydroxymethylbilane => Uroporphyrinogen III. Reaction R03165 (L9H27_09080), as in step 5 of module M00926.
Step 7: Uroporphyrinogen III => Coproporphyrinogen III. Reaction R03197 (hemE), as in step 6 of module M00926.
Step 8: Coproporphyrinogen III => Protoporphyrinogen IX. Reaction R03220 or R06895.
Step 9: Protoporphyrinogen IX => Protoporphyrin. Protoporphyrinogen IX + 3 Oxygen <=> Protoporphyrin + 3 Hydrogen peroxide (R03222, EC 1.3.3.4). Catalysed by protoporphyrinogen/coproporphyrinogen III oxidase: hemG.
Step 10: Protoporphyrin => Heme. Protoporphyrin + Fe2+ <=> Heme + 2 H+ (R00310, EC 4.98.1.1). Catalysed by protoporphyrin/coproporphyrin ferrochelatase: L9H27_05400.

## Riboflavin biosynthesis, plants and bacteria, GTP => riboflavin/FMN/FAD (module M00125, partly present)
Step 1: GTP => 2,5-Diamino-6-(5-phospho-D-ribosylamino)pyrimidin-4(3H)-one. GTP + 4 H2O <=> Formate + 2,5-Diamino-6-(5-phospho-D-ribosylamino)pyrimidin-4(3H)-one + 2 Orthophosphate (R00425, EC 3.5.4.25). Catalysed by 3,4-dihydroxy 2-butanone 4-phosphate synthase / GTP cyclohydrolase II: L9H27_05620.
Step 2: 2,5-Diamino-6-(5-phospho-D-ribosylamino)pyrimidin-4(3H)-one => 5-Amino-6-(5'-phosphoribosylamino)uracil. 2,5-Diamino-6-(5-phospho-D-ribosylamino)pyrimidin-4(3H)-one + H2O <=> 5-Amino-6-(5'-phosphoribosylamino)uracil + Ammonia (R03459, EC 3.5.4.26). Catalysed by diaminohydroxyphosphoribosylaminopyrimidine deaminase / 5-amino-6-(5-phosphoribosylamino)uracil reductase: ribD (L9H27_05630).
Step 3: 5-Amino-6-(5'-phosphoribosylamino)uracil => 5-Amino-6-(5'-phospho-D-ribitylamino)uracil. 5-Amino-6-(5'-phospho-D-ribitylamino)uracil + NADP+ <=> 5-Amino-6-(5'-phosphoribosylamino)uracil + NADPH + H+ (R03458, EC 1.1.1.193). Catalysed by diaminohydroxyphosphoribosylaminopyrimidine deaminase / 5-amino-6-(5-phosphoribosylamino)uracil reductase: ribD.
Step 4: 5-Amino-6-(5'-phospho-D-ribitylamino)uracil => 5-Amino-6-(1-D-ribitylamino)uracil. Reaction R07280.
Step 5: New starting compound: D-Ribulose 5-phosphate => L-3,4-Dihydroxybutan-2-one 4-phosphate. D-Ribulose 5-phosphate <=> L-3,4-Dihydroxybutan-2-one 4-phosphate + Formate (R07281, EC 4.1.99.12). Catalysed by 3,4-dihydroxy 2-butanone 4-phosphate synthase / GTP cyclohydrolase II: L9H27_05620.
Step 6: 5-Amino-6-(1-D-ribitylamino)uracil + L-3,4-Dihydroxybutan-2-one 4-phosphate => 6,7-Dimethyl-8-(D-ribityl)lumazine. 5-Amino-6-(1-D-ribitylamino)uracil + L-3,4-Dihydroxybutan-2-one 4-phosphate <=> 6,7-Dimethyl-8-(D-ribityl)lumazine + 2 H2O + Orthophosphate (R04457, EC 2.5.1.78). Catalysed by 6,7-dimethyl-8-ribityllumazine synthase: ribH (L9H27_05615).
Step 7: 6,7-Dimethyl-8-(D-ribityl)lumazine => Riboflavin. 2 6,7-Dimethyl-8-(D-ribityl)lumazine <=> Riboflavin + 5-Amino-6-(1-D-ribitylamino)uracil (R00066, EC 2.5.1.9). Catalysed by riboflavin synthase: L9H27_05625.
Step 8: Riboflavin => FMN. ATP + Riboflavin <=> ADP + FMN (R00549, EC 2.7.1.26). Catalysed by riboflavin kinase / FMN adenylyltransferase: L9H27_06300.
Step 9: FMN => FAD. ATP + FMN <=> Diphosphate + FAD (R00161, EC 2.7.7.2). Catalysed by riboflavin kinase / FMN adenylyltransferase: L9H27_06300.

## Tetrahydrofolate biosynthesis, mediated by ribA and trpF, GTP => THF (module M00840, partly present)
Step 1: GTP => 2,5-Diamino-6-(5-phospho-D-ribosylamino)pyrimidin-4(3H)-one. Reaction R00425 (L9H27_05620), as in step 1 of module M00125.
Step 2: 2,5-Diamino-6-(5-phospho-D-ribosylamino)pyrimidin-4(3H)-one => Dihydroneopterin phosphate. Reaction R11072.
Step 3: Dihydroneopterin phosphate => 7,8-Dihydroneopterin. Reaction R04621.
Step 4: 7,8-Dihydroneopterin => 6-(Hydroxymethyl)-7,8-dihydropterin. 7,8-Dihydroneopterin <=> Glycolaldehyde + 6-(Hydroxymethyl)-7,8-dihydropterin (R03504, EC 4.1.2.25). Catalysed by 7,8-dihydroneopterin aldolase/epimerase/oxygenase: folB (L9H27_01720).
Step 5: 6-(Hydroxymethyl)-7,8-dihydropterin => 6-Hydroxymethyl-7,8-dihydropterin diphosphate. ATP + 6-(Hydroxymethyl)-7,8-dihydropterin <=> AMP + 6-Hydroxymethyl-7,8-dihydropterin diphosphate (R03503, EC 2.7.6.3). Catalysed by 2-amino-4-hydroxy-6-hydroxymethyldihydropteridine diphosphokinase: folK (L9H27_01725).
Step 6: From the product of step 4: 6-(Hydroxymethyl)-7,8-dihydropterin => Dihydropteroate. 6-(Hydroxymethyl)-7,8-dihydropterin + 4-Aminobenzoate <=> Dihydropteroate + H2O (R03066, EC 2.5.1.15). Catalysed by dihydropteroate synthase: folP (L9H27_01715), folP (L9H27_04115).
Step 7: From the product of step 5: 6-Hydroxymethyl-7,8-dihydropterin diphosphate => Dihydropteroate. 6-Hydroxymethyl-7,8-dihydropterin diphosphate + 4-Aminobenzoate <=> Diphosphate + Dihydropteroate (R03067, EC 2.5.1.15). Catalysed by dihydropteroate synthase: folP.
Step 8: Dihydropteroate => Dihydrofolate. ATP + Dihydropteroate + L-Glutamate <=> ADP + Orthophosphate + Dihydrofolate (R02237, EC 6.3.2.12, 6.3.2.17). Catalysed by dihydrofolate synthase / folylpolyglutamate synthase: L9H27_02670.
Step 9: Dihydrofolate <=> Tetrahydrofolate. Tetrahydrofolate + NAD+ <=> Dihydrofolate + NADH + H+ (R00936, EC 1.5.1.3). Catalysed by dihydrofolate reductase: L9H27_03365. Alternatively: Tetrahydrofolate + NADP+ <=> Dihydrofolate + NADPH + H+ (R00939, EC 1.5.1.3). Catalysed by dihydrofolate reductase: L9H27_03365.

## De novo pyrimidine biosynthesis, glutamine (+ PRPP) => UMP (module M00051, partly present)
Step 1: L-Glutamine => Carbamoyl phosphate. 2 ATP + L-Glutamine + HCO3- + H2O <=> 2 ADP + Orthophosphate + L-Glutamate + Carbamoyl phosphate (R00575, EC 6.3.5.5). Catalysed by carbamoyl-phosphate synthase large subunit: carB (L9H27_05700); carbamoyl-phosphate synthase small subunit: carA (L9H27_05705).
Step 2: Carbamoyl phosphate => N-Carbamoyl-L-aspartate. Carbamoyl phosphate + L-Aspartate <=> Orthophosphate + N-Carbamoyl-L-aspartate (R01397, EC 2.1.3.2). Catalysed by aspartate carbamoyltransferase catalytic subunit: L9H27_05715.
Step 3: N-Carbamoyl-L-aspartate => (S)-Dihydroorotate. (S)-Dihydroorotate + H2O <=> N-Carbamoyl-L-aspartate (R01993, EC 3.5.2.3). Catalysed by dihydroorotase: L9H27_05710.
Step 4: (S)-Dihydroorotate => Orotate. (S)-Dihydroorotate + Quinone <=> Orotate + Hydroquinone (R01868, EC 1.3.5.2). Catalysed by dihydroorotate dehydrogenase: L9H27_05345.
Step 5: Orotate + 5-Phospho-alpha-D-ribose 1-diphosphate => Orotidine 5'-phosphate. Orotidine 5'-phosphate + Diphosphate <=> Orotate + 5-Phospho-alpha-D-ribose 1-diphosphate (R01870, EC 2.4.2.10). Catalysed by orotate phosphoribosyltransferase: pyrE (L9H27_01525).
Step 6: Orotidine 5'-phosphate => UMP. Orotidine 5'-phosphate <=> UMP + CO2 (R00965, EC 4.1.1.23). Catalysed by orotidine-5'-phosphate decarboxylase: pyrF (L9H27_05695).

## Menaquinone biosynthesis, chorismate (+ polyprenyl-PP) => menaquinol (module M00116, partly present)
Step 1: Chorismate <=> Isochorismate. Reaction R01717.
Step 2: Isochorismate => 2-Succinyl-5-enolpyruvyl-6-hydroxy-3-cyclohexene-1-carboxylate. Isochorismate + 2-Oxoglutarate <=> 2-Succinyl-5-enolpyruvyl-6-hydroxy-3-cyclohexene-1-carboxylate + CO2 (R08165, EC 2.2.1.9). Catalysed by 2-succinyl-5-enolpyruvyl-6-hydroxy-3-cyclohexene-1-carboxylate synthase: menD (L9H27_08975).
Step 3: 2-Succinyl-5-enolpyruvyl-6-hydroxy-3-cyclohexene-1-carboxylate => (1R,6R)-6-Hydroxy-2-succinylcyclohexa-2,4-diene-1-carboxylate. Reaction R08166.
Step 4: (1R,6R)-6-Hydroxy-2-succinylcyclohexa-2,4-diene-1-carboxylate => 2-Succinylbenzoate. 2-Succinylbenzoate + H2O <=> (1R,6R)-6-Hydroxy-2-succinylcyclohexa-2,4-diene-1-carboxylate (R04031, EC 4.2.1.113). Catalysed by o-succinylbenzoate synthase: L9H27_08990.
Step 5: 2-Succinylbenzoate => 2-Succinylbenzoyl-CoA. ATP + 2-Succinylbenzoate + CoA <=> AMP + Diphosphate + 2-Succinylbenzoyl-CoA (R04030, EC 6.2.1.26). Catalysed by o-succinylbenzoate---CoA ligase: menE (L9H27_09000).
Step 6: 2-Succinylbenzoyl-CoA => 1,4-Dihydroxy-2-naphthoyl-CoA. 2-Succinylbenzoyl-CoA <=> 1,4-Dihydroxy-2-naphthoyl-CoA + H2O (R07263, EC 4.1.3.36). Catalysed by naphthoate synthase: L9H27_08995.
Step 7: 1,4-Dihydroxy-2-naphthoyl-CoA => 1,4-Dihydroxy-2-naphthoate. Reaction R07262.
Step 8: 1,4-Dihydroxy-2-naphthoate + all-trans-Polyprenyl diphosphate => Demethylmenaquinol. all-trans-Polyprenyl diphosphate + 1,4-Dihydroxy-2-naphthoate <=> Demethylmenaquinol + Diphosphate + CO2 (R10757, EC 2.5.1.74). Catalysed by 1,4-dihydroxy-2-naphthoate polyprenyltransferase: L9H27_09010.
Step 9: Demethylmenaquinol => Menaquinol. Demethylmenaquinol + S-Adenosyl-L-methionine <=> Menaquinol + S-Adenosyl-L-homocysteine (R09736, EC 2.1.1.163). Catalysed by demethylmenaquinone methyltransferase / 2-methoxy-6-polyprenyl-1,4-benzoquinol methylase: L9H27_08960.

## NAD biosynthesis, aspartate => quinolinate => NAD (module M00115, partly present)
Step 1: L-Aspartate => Iminoaspartate. Reaction R00481 or R07410 or R07407.
Step 2: Iminoaspartate => Quinolinate. Quinolinate + 2 H2O + Orthophosphate <=> Iminoaspartate + Glycerone phosphate (R04292, EC 2.5.1.72). Catalysed by quinolinate synthase: nadA (L9H27_03800).
Step 3: Quinolinate => Nicotinate D-ribonucleotide. Nicotinate D-ribonucleotide + Diphosphate + CO2 <=> Quinolinate + 5-Phospho-alpha-D-ribose 1-diphosphate (R03348, EC 2.4.2.19). Catalysed by nicotinate-nucleotide pyrophosphorylase (carboxylating): nadC (L9H27_03795).
Step 4: Nicotinate D-ribonucleotide => Deamino-NAD+. ATP + Nicotinate D-ribonucleotide <=> Diphosphate + Deamino-NAD+ (R03005, EC 2.7.7.18). Catalysed by nicotinate-nucleotide adenylyltransferase: nadD (L9H27_02730).
Step 5: Deamino-NAD+ => NAD+. ATP + Deamino-NAD+ + Ammonia <=> AMP + Diphosphate + NAD+ (R00189, EC 6.3.1.5). Catalysed by NAD+ synthase: nadE (L9H27_02230).

## Pantothenate biosynthesis, valine/L-aspartate => pantothenate (module M00119, partly present)
Step 1: L-Valine <=> 3-Methyl-2-oxobutanoic acid. L-Valine + 2-Oxoglutarate <=> 3-Methyl-2-oxobutanoic acid + L-Glutamate (R01214, EC 2.6.1.42). Catalysed by branched-chain amino acid aminotransferase: L9H27_07280.
Step 2: 3-Methyl-2-oxobutanoic acid => 2-Dehydropantoate. 5,10-Methylenetetrahydrofolate + 3-Methyl-2-oxobutanoic acid + H2O <=> Tetrahydrofolate + 2-Dehydropantoate (R01226, EC 2.1.2.11). Catalysed by 3-methyl-2-oxobutanoate hydroxymethyltransferase: panB (L9H27_02660).
Step 3: 2-Dehydropantoate => (R)-Pantoate. Reaction R02472.
Step 4: New starting compound: L-Aspartate => beta-Alanine. L-Aspartate <=> beta-Alanine + CO2 (R00489, EC 4.1.1.11). Catalysed by aspartate 1-decarboxylase: L9H27_00445.
Step 5: (R)-Pantoate + beta-Alanine => Pantothenate. ATP + (R)-Pantoate + beta-Alanine <=> AMP + Diphosphate + Pantothenate (R02473, EC 6.3.2.1). Catalysed by pantoate--beta-alanine ligase: L9H27_01740, panC (L9H27_02655).

## Molybdenum cofactor biosynthesis, GTP => molybdenum cofactor (module M00880, partly present)
Step 1: GTP => (8S)-3',8-Cyclo-7,8-dihydroguanosine 5'-triphosphate. GTP + S-Adenosyl-L-methionine + Reduced acceptor <=> (8S)-3',8-Cyclo-7,8-dihydroguanosine 5'-triphosphate + 5'-Deoxyadenosine + L-Methionine + Acceptor (R09394, EC 4.1.99.22). Catalysed by GTP 3',8-cyclase: moaA (L9H27_04335).
Step 2: (8S)-3',8-Cyclo-7,8-dihydroguanosine 5'-triphosphate => Precursor Z. (8S)-3',8-Cyclo-7,8-dihydroguanosine 5'-triphosphate + H2O <=> Precursor Z + Diphosphate (R11372, EC 4.6.1.17). Catalysed by cyclic pyranopterin monophosphate synthase: moaC (L9H27_04325).
Step 3: Precursor Z => Molybdopterin. Precursor Z + 2 Thiocarboxy-[sulfur-carrier protein] <=> Molybdopterin + 2 Sulfur-carrier protein (R09395, EC 2.8.1.12). Catalysed by molybdopterin synthase catalytic subunit: L9H27_04310.
Step 4: Molybdopterin => Adenylated molybdopterin. Reaction R09726.
Step 5: Adenylated molybdopterin => Molybdoenzyme molybdenum cofactor. Adenylated molybdopterin + Molybdate <=> Molybdoenzyme molybdenum cofactor + AMP + H2O (R09735, EC 2.10.1.1). Catalysed by molybdopterin molybdotransferase: L9H27_03540, L9H27_04295, L9H27_04330.

## Pyrimidine ribonucleotide biosynthesis, UMP => UDP/UTP,CDP/CTP (module M00052, partly present)
Step 1: UMP <=> UDP. ATP + UMP <=> ADP + UDP (R00158, EC 2.7.4.22). Catalysed by uridylate kinase: pyrH (L9H27_06445).
Step 2: UDP <=> UTP. ATP + UDP <=> ADP + UTP (R00156, EC 2.7.4.6). Catalysed by nucleoside-diphosphate kinase: ndk.
Step 3: UTP => CTP. Reaction R00571 or R00573.
Step 4: CTP <=> CDP. ATP + CDP <=> ADP + CTP (R00570, EC 2.7.4.6). Catalysed by nucleoside-diphosphate kinase: ndk.

## Further reactions
Uroporphyrinogen III => Precorrin 2. 2 S-Adenosyl-L-methionine + Uroporphyrinogen III <=> 2 S-Adenosyl-L-homocysteine + Precorrin 2 (R03194, EC 2.1.1.107). Catalysed by uroporphyrin-III C-methyltransferase: cobA (L9H27_10255); uroporphyrinogen III methyltransferase / synthase: L9H27_09080.
Sirohydrochlorin => Cobalt-sirohydrochlorin. Sirohydrochlorin + Cobalt ion <=> Cobalt-sirohydrochlorin + 2 H+ (R05807, EC 4.99.1.3). Catalysed by sirohydrochlorin cobaltochelatase: L9H27_10265.
Malonyl-[acp] methyl ester => 3-Ketoglutaryl-[acp] methyl ester. Malonyl-[acp] methyl ester + Malonyl-[acyl-carrier protein] <=> 3-Ketoglutaryl-[acp] methyl ester + CO2 + Acyl-carrier protein (R10115, EC 2.3.1.179). Catalysed by 3-oxoacyl-[acyl-carrier-protein] synthase II: L9H27_10495.
3-Ketoglutaryl-[acp] methyl ester => 3-Hydroxyglutaryl-[acp] methyl ester. 3-Ketoglutaryl-[acp] methyl ester + NADPH + H+ <=> 3-Hydroxyglutaryl-[acp] methyl ester + NADP+ (R10116, EC 1.1.1.100). Catalysed by 3-oxoacyl-[acyl-carrier protein] reductase: L9H27_01125.
Glutaryl-[acp] methyl ester => 3-Ketopimeloyl-[acp] methyl ester. Glutaryl-[acp] methyl ester + Malonyl-[acyl-carrier protein] <=> 3-Ketopimeloyl-[acp] methyl ester + CO2 + Acyl-carrier protein (R10119, EC 2.3.1.179). Catalysed by 3-oxoacyl-[acyl-carrier-protein] synthase II: L9H27_10495.
3-Ketopimeloyl-[acp] methyl ester => 3-Hydroxypimeloyl-[acp] methyl ester. 3-Ketopimeloyl-[acp] methyl ester + NADPH + H+ <=> 3-Hydroxypimeloyl-[acp] methyl ester + NADP+ (R10120, EC 1.1.1.100). Catalysed by 3-oxoacyl-[acyl-carrier protein] reductase: L9H27_01125.
1-Deoxy-D-xylulose 5-phosphate + Iminoglycine + Thiocarboxy-[sulfur-carrier protein] => 2-[(2R,5Z)-2-Carboxy-4-methylthiazol-5(2H)-ylidene]ethyl phosphate. 1-Deoxy-D-xylulose 5-phosphate + Iminoglycine + Thiocarboxy-[sulfur-carrier protein] <=> 2-[(2R,5Z)-2-Carboxy-4-methylthiazol-5(2H)-ylidene]ethyl phosphate + Sulfur-carrier protein + 2 H2O (R10247, EC 2.8.1.10). Catalysed by thiazole synthase: L9H27_06525.
Aminoimidazole ribotide => 4-Amino-2-methyl-5-(phosphooxymethyl)pyrimidine. Aminoimidazole ribotide + S-Adenosyl-L-methionine <=> 4-Amino-2-methyl-5-(phosphooxymethyl)pyrimidine + 5'-Deoxyadenosine + L-Methionine + Formate + CO (R03472, EC 4.1.99.17). Catalysed by phosphomethylpyrimidine synthase: thiC (L9H27_02530).
Thiamin monophosphate => Thiamin diphosphate. ATP + Thiamin monophosphate <=> ADP + Thiamin diphosphate (R00617, EC 2.7.4.16). Catalysed by thiamine-monophosphate kinase: L9H27_04725.
2-Methoxy-6-all-trans-polyprenyl-1,4-benzoquinol => 5-Methoxy-2-methyl-3-(all-trans-polyprenyl)benzene-1,4-diol. S-Adenosyl-L-methionine + 2-Methoxy-6-all-trans-polyprenyl-1,4-benzoquinol <=> S-Adenosyl-L-homocysteine + 5-Methoxy-2-methyl-3-(all-trans-polyprenyl)benzene-1,4-diol (R09737, EC 2.1.1.201). Catalysed by demethylmenaquinone methyltransferase / 2-methoxy-6-polyprenyl-1,4-benzoquinol methylase: L9H27_08960.
Dimethylbenzimidazole => N1-(5-Phospho-alpha-D-ribosyl)-5,6-dimethylbenzimidazole. Nicotinate D-ribonucleotide + Dimethylbenzimidazole <=> Nicotinate + N1-(5-Phospho-alpha-D-ribosyl)-5,6-dimethylbenzimidazole + H+ (R04148, EC 2.4.2.21). Catalysed by nicotinate-nucleotide--dimethylbenzimidazole phosphoribosyltransferase: L9H27_07275.
N1-(5-Phospho-alpha-D-ribosyl)-5,6-dimethylbenzimidazole => alpha-Ribazole. N1-(5-Phospho-alpha-D-ribosyl)-5,6-dimethylbenzimidazole + H2O <=> alpha-Ribazole + Orthophosphate (R04594, EC 3.1.3.73). Catalysed by ribonuclease H / adenosylcobalamin/alpha-ribazole phosphatase: L9H27_07380.
Glycine => Iminoglycine. Glycine + Oxygen <=> Iminoglycine + Hydrogen peroxide (R07463, EC 1.4.3.19). Catalysed by glycine oxidase: thiO (L9H27_06515).
D-Fructose 6-phosphate => D-Mannose 6-phosphate. D-Mannose 6-phosphate <=> D-Fructose 6-phosphate (R00772, EC 5.3.1.8). Catalysed by mannose-6-phosphate isomerase: manA (L9H27_02870).
D-Mannose 1-phosphate => GDP-mannose. GTP + D-Mannose 1-phosphate <=> Diphosphate + GDP-mannose (R00885, EC 2.7.7.13). Catalysed by mannose-1-phosphate guanylyltransferase: L9H27_02845.
D-Glucose 1-phosphate => UDP-glucose. UTP + D-Glucose 1-phosphate <=> Diphosphate + UDP-glucose (R00289, EC 2.7.7.9). Catalysed by UTP--glucose-1-phosphate uridylyltransferase: L9H27_03535.
UDP-glucose => UDP-glucuronate. UDP-glucose + H2O + 2 NAD+ <=> UDP-glucuronate + 2 NADH + 2 H+ (R00286, EC 1.1.1.22). Catalysed by UDPglucose 6-dehydrogenase: L9H27_01305.
2-Oxo-3-hydroxy-4-phosphobutanoate <=> O-Phospho-4-hydroxy-L-threonine. O-Phospho-4-hydroxy-L-threonine + 2-Oxoglutarate <=> 2-Oxo-3-hydroxy-4-phosphobutanoate + L-Glutamate (R05085, EC 2.6.1.52). Catalysed by phosphoserine aminotransferase: serC (L9H27_03300).
Pimelate => Pimeloyl-CoA. ATP + Pimelate + CoA <=> AMP + Diphosphate + Pimeloyl-CoA (R03209, EC 6.2.1.14). Catalysed by 6-carboxyhexanoate--CoA ligase: L9H27_04605.
8-Amino-7-(carboxyamino)nonanoate => Dethiobiotin. 8-Amino-7-(carboxyamino)nonanoate + ATP <=> Dethiobiotin + ADP + Orthophosphate (R12934, EC 6.3.3.3). Catalysed by dethiobiotin synthetase: L9H27_02365.
D-Ribose 5-phosphate + D-Glyceraldehyde 3-phosphate + L-Glutamine => Pyridoxal phosphate. D-Ribose 5-phosphate + D-Glyceraldehyde 3-phosphate + L-Glutamine <=> Pyridoxal phosphate + L-Glutamate + 3 H2O + Orthophosphate (R10089, EC 4.3.3.6). Catalysed by pyridoxal 5'-phosphate synthase pdxS subunit: pdxS (L9H27_00030).
Chorismate => 4-Amino-4-deoxychorismate. Chorismate + L-Glutamine <=> 4-Amino-4-deoxychorismate + L-Glutamate (R01716, EC 2.6.1.85). Catalysed by para-aminobenzoate synthetase: L9H27_03890.
4-Amino-4-deoxychorismate => 4-Aminobenzoate. 4-Amino-4-deoxychorismate <=> 4-Aminobenzoate + Pyruvate (R05553, EC 4.1.3.38). Catalysed by 4-amino-4-deoxychorismate lyase: L9H27_02050.
Heme => Heme O. Heme + H2O + trans,trans-Farnesyl diphosphate <=> Heme O + Diphosphate (R07411, EC 2.5.1.141). Catalysed by heme o synthase: L9H27_05540.
Heme O => Heme A. Heme O + H2O + 2 Acceptor <=> Heme A + 2 Reduced acceptor (R07412, EC 1.17.99.9). Catalysed by heme a synthase: L9H27_05530.
GTP => 7,8-Dihydroneopterin 3'-triphosphate. GTP + H2O <=> 7,8-Dihydroneopterin 3'-triphosphate + Formate (R00424, EC 3.5.4.16). Catalysed by GTP cyclohydrolase IA: folE (L9H27_01710).
NAD+ => NADP+. ATP + NAD+ <=> ADP + NADP+ (R00104, EC 2.7.1.23). Catalysed by NAD+ kinase: L9H27_05055.
Dihydrofolate <=> Folate. Dihydrofolate + NAD+ <=> Folate + NADH + H+ (R02235, EC 1.5.1.3). Catalysed by dihydrofolate reductase: L9H27_03365.
Folate => Tetrahydrofolate. Tetrahydrofolate + 2 NAD+ <=> Folate + 2 NADH + 2 H+ (R00937, EC 1.5.1.3). Catalysed by dihydrofolate reductase: L9H27_03365.
Tetrahydrofolate <=> THF-L-glutamate. ATP + Tetrahydrofolate + L-Glutamate <=> ADP + Orthophosphate + THF-L-glutamate (R00942, EC 6.3.2.17). Catalysed by dihydrofolate synthase / folylpolyglutamate synthase: L9H27_02670.
Folate => Tetrahydrofolate. Tetrahydrofolate + 2 NADP+ <=> Folate + 2 NADPH + 2 H+ (R00940, EC 1.5.1.3). Catalysed by dihydrofolate reductase: L9H27_03365.
Dihydrofolate <=> Folate. Dihydrofolate + NADP+ <=> Folate + NADPH + H+ (R02236, EC 1.5.1.3). Catalysed by dihydrofolate reductase: L9H27_03365.
Enzyme N6-(dihydrolipoyl)lysine <=> Enzyme N6-(lipoyl)lysine. Enzyme N6-(dihydrolipoyl)lysine + NAD+ <=> Enzyme N6-(lipoyl)lysine + NADH + H+ (R07618, EC 1.8.1.4). Catalysed by dihydrolipoyl dehydrogenase: lpdA (L9H27_09255).
Pyridoxal <=> Pyridoxal phosphate. ATP + Pyridoxal <=> ADP + Pyridoxal phosphate (R00174, EC 2.7.1.35). Catalysed by pyridoxine kinase: pdxY (L9H27_07805).
L-Methionine => S-Adenosyl-L-methionine. Orthophosphate + Diphosphate + S-Adenosyl-L-methionine <=> ATP + L-Methionine + H2O (R00177, EC 2.5.1.6). Catalysed by S-adenosylmethionine synthetase: metK (L9H27_05655).
Nicotinamide => Nicotinate. Nicotinamide + H2O <=> Nicotinate + Ammonia (R01268, EC 3.5.1.19). Catalysed by nicotinamidase/pyrazinamidase: L9H27_02390.
Nicotinate => Nicotinate D-ribonucleotide. Nicotinate D-ribonucleotide + Diphosphate + ADP + Orthophosphate <=> Nicotinate + 5-Phospho-alpha-D-ribose 1-diphosphate + ATP + H2O + H+ (R01724, EC 6.3.4.21). Catalysed by nicotinate phosphoribosyltransferase: L9H27_02285.
Pyridoxine <=> Pyridoxine phosphate. ATP + Pyridoxine <=> ADP + Pyridoxine phosphate (R01909, EC 2.7.1.35). Catalysed by pyridoxine kinase: pdxY.
L-Cysteine => [Enzyme]-S-sulfanylcysteine. [Enzyme]-cysteine + L-Cysteine <=> [Enzyme]-S-sulfanylcysteine + L-Alanine (R07460, EC 2.8.1.7). Catalysed by cysteine desulfurase: L9H27_04460.
7,8-Dihydrobiopterin => Tetrahydrobiopterin. Tetrahydrobiopterin + NADP+ <=> 7,8-Dihydrobiopterin + NADPH + H+ (R11765, EC 1.5.1.3). Catalysed by dihydrofolate reductase: L9H27_03365.
THF-polyglutamate <=> THF-polyglutamate. ATP + THF-polyglutamate(n) + L-Glutamate <=> ADP + Orthophosphate + THF-polyglutamate(n+1) (R04241, EC 6.3.2.17). Catalysed by dihydrofolate synthase / folylpolyglutamate synthase: L9H27_02670.

## Modules complete in this genome
Adenine ribonucleotide biosynthesis, IMP => ADP,ATP (M00049)
C1-unit interconversion, prokaryotes (M00140)
Coenzyme A biosynthesis, pantothenate => CoA (M00120)
Biotin biosynthesis, pimeloyl-ACP/CoA => biotin (M00123)
Biotin biosynthesis, BioW pathway, pimelate => pimeloyl-CoA => biotin (M00577)
Lipoic acid biosynthesis, plants and bacteria, octanoyl-ACP => dihydrolipoyl-E2/H (M00881)
Heme biosynthesis, bacteria, glutamyl-tRNA => coproporphyrin III => heme (M00926)
